De Novo Triacylglycerol Biosynthesis TG(8:0/a-15:0/17:0) (PW147501)

Organism: Mus musculus
Category: Metabolic
Propagated by homology from PW038310

Description
A triglyceride (TG, triacylglycerol, TAG, or triacylglyceride) is an ester derived from glycerol and three fatty acids. Triglycerides are the main constituents of body fat in humans and other animals, as well as vegetable fat. They are also present in the blood to enable the bidirectional transference of adipose fat and blood glucose from the liver, and are a major component of human skin oils. (Wikipedia) De novo biosynthesis of triglycerides is also known as the phosphatidic acid pathway, and it is mainly associated with the liver and adipose tissue. All membrane-localized enzymes are coloured dark green in the image. First, dihydroxyacetone phosphate (or glycerone phosphate) from glycolysis is used by the cytosolic enzyme glycerol-3-phosphate dehydrogenase [NAD(+)] to synthesize sn-glycerol 3-phosphate. Second, the mitochondrial outer membrane enzyme glycerol-3-phosphate acyltransferase esterifies an acyl-group to the sn-1 position of sn-glycerol 3-phosphate to form 1-acyl-sn-glycerol 3-phosphate (lysophosphatidic acid or LPA). The next three steps are localized to the endoplasmic reticulum membrane. The enzyme 1-acyl-sn-glycerol-3-phosphate acyltransferase converts LPA into phosphatidic acid (1,2-diacyl-sn-glycerol 3-phosphate) by esterifying an acyl-group to the sn-2 position of the glycerol backbone. Next, magnesium-dependent phosphatidate phosphatase catalyzes the conversion of phosphatidic acid into diacylglycerol. Last, the enzyme diacylglycerol O-acyltransferase synthesizes triacylglycerol from diacylglycerol and a fatty acyl-CoA.

Proteins
Glycerol-3-phosphate dehydrogenase [NAD(+)], cytoplasmic (Gpd1, P13707)

Metabolites
Anteisopentadecanoyl-CoA; Coenzyme A; DG(8:0/a-15:0/0:0); Dihydroxyacetone phosphate; Glycerol 3-phosphate; Heptadecanoyl-CoA; Hydrogen Ion; LysoPA(8:0/0:0); NAD; NADH; Octanoyl-CoA; PA(8:0/a-15:0); Phosphate; TG(8:0/a-15:0/17:0); Water

Reactions among these elements
1. Dihydroxyacetone phosphate + NADH => Glycerol 3-phosphate + NAD; enzyme: Glycerol-3-phosphate dehydrogenase [NAD(+)], cytoplasmic (Gpd1)
2. Octanoyl-CoA + Glycerol 3-phosphate => Coenzyme A + LysoPA(8:0/0:0); enzyme: Glycerol-3-phosphate acyltransferase (Gpam)
3. LysoPA(8:0/0:0) + Anteisopentadecanoyl-CoA => Coenzyme A + PA(8:0/a-15:0); enzyme: 1-Acyl-sn-glycerol-3-phosphate acyltransferase (Agpat2)
4. PA(8:0/a-15:0) + Water => DG(8:0/a-15:0/0:0) + Phosphate; enzyme: Phosphatidate phosphatase (Lpin1)
5. DG(8:0/a-15:0/0:0) + Heptadecanoyl-CoA => TG(8:0/a-15:0/17:0) + Coenzyme A; enzyme: Diacylglycerol O-acyltransferase